Valine, leucine and isoleucine biosynthesis - Erythrobacter litoralis HTCC2594
KEGG pathway eli00290
Organism: Erythrobacter litoralis HTCC2594 (Prokaryotes > Bacteria > Alphaproteobacteria > Erythrobacter)
Genes are placed on KEGG's reference pathway by orthology. The organism may not use every step.
Class: Metabolism > Amino acid metabolism

Valine/isoleucine biosynthesis, pyruvate => valine / 2-oxobutanoate => isoleucine (module M00019, complete in this genome):
Step 1: Pyruvate => (S)-2-Acetolactate. (S)-2-Acetolactate + CO2 <=> 2 Pyruvate (R00226, EC 2.2.1.6). Catalysed by acetolactate synthase I/II/III large subunit: ELI_03930, ELI_04475, ELI_05515; acetolactate synthase I/III small subunit: ELI_05510.
Step 2: (S)-2-Acetolactate <=> 3-Hydroxy-3-methyl-2-oxobutanoic acid (R05071, EC 1.1.1.86). Catalysed by ketol-acid reductoisomerase: ELI_05505.
Step 3: 3-Hydroxy-3-methyl-2-oxobutanoic acid <=> (R)-2,3-Dihydroxy-3-methylbutanoate. (R)-2,3-Dihydroxy-3-methylbutanoate + NADP+ <=> 3-Hydroxy-3-methyl-2-oxobutanoic acid + NADPH + H+ (R04440, EC 1.1.1.86). Catalysed by ketol-acid reductoisomerase: ELI_05505.
Alternative to steps 2-3: (S)-2-Acetolactate => (R)-2,3-Dihydroxy-3-methylbutanoate. (R)-2,3-Dihydroxy-3-methylbutanoate + NADP+ <=> (S)-2-Acetolactate + NADPH + H+ (R04439, EC 1.1.1.86). Catalysed by ketol-acid reductoisomerase: ELI_05505.
Step 4: (R)-2,3-Dihydroxy-3-methylbutanoate => 3-Methyl-2-oxobutanoic acid. (R)-2,3-Dihydroxy-3-methylbutanoate <=> 3-Methyl-2-oxobutanoic acid + H2O (R04441, EC 4.2.1.9). Catalysed by dihydroxy-acid dehydratase: ELI_06910.
Step 5: 3-Methyl-2-oxobutanoic acid => L-Valine. L-Valine + 2-Oxoglutarate <=> 3-Methyl-2-oxobutanoic acid + L-Glutamate (R01214, EC 2.6.1.42). Catalysed by branched-chain amino acid aminotransferase: ELI_08370, ELI_06190.
Step 6: New starting compound: 2-Oxobutanoate => (S)-2-Aceto-2-hydroxybutanoate. Pyruvate + 2-Oxobutanoate <=> (S)-2-Aceto-2-hydroxybutanoate + CO2 (R08648, EC 2.2.1.6). Catalysed by acetolactate synthase I/II/III large subunit: ELI_03930, ELI_04475, ELI_05515; acetolactate synthase I/III small subunit: ELI_05510.
Step 7: (S)-2-Aceto-2-hydroxybutanoate <=> (R)-3-Hydroxy-3-methyl-2-oxopentanoate (R05069, EC 1.1.1.86). Catalysed by ketol-acid reductoisomerase: ELI_05505.
Step 8: (R)-3-Hydroxy-3-methyl-2-oxopentanoate <=> (R)-2,3-Dihydroxy-3-methylpentanoate. (R)-2,3-Dihydroxy-3-methylpentanoate + NADP+ <=> (R)-3-Hydroxy-3-methyl-2-oxopentanoate + NADPH + H+ (R05068, EC 1.1.1.86). Catalysed by ketol-acid reductoisomerase: ELI_05505.
Step 9: (R)-2,3-Dihydroxy-3-methylpentanoate => (S)-3-Methyl-2-oxopentanoic acid. (R)-2,3-Dihydroxy-3-methylpentanoate <=> (S)-3-Methyl-2-oxopentanoic acid + H2O (R05070, EC 4.2.1.9). Catalysed by dihydroxy-acid dehydratase: ELI_06910.
Step 10: (S)-3-Methyl-2-oxopentanoic acid => L-Isoleucine. L-Isoleucine + 2-Oxoglutarate <=> (S)-3-Methyl-2-oxopentanoic acid + L-Glutamate (R02199, EC 2.6.1.42). Catalysed by branched-chain amino acid aminotransferase: ELI_08370, ELI_06190.

Leucine biosynthesis, 2-oxoisovalerate => 2-oxoisocaproate (module M00432, complete in this genome):
Step 1: 3-Methyl-2-oxobutanoic acid + Acetyl-CoA => alpha-Isopropylmalate. alpha-Isopropylmalate + CoA <=> Acetyl-CoA + 3-Methyl-2-oxobutanoic acid + H2O (R01213, EC 2.3.3.13). Catalysed by 2-isopropylmalate synthase: ELI_05465.
Step 2: alpha-Isopropylmalate <=> (2R,3S)-3-Isopropylmalate. alpha-Isopropylmalate <=> 2-Isopropylmaleate + H2O (R03968, EC 4.2.1.33). Catalysed by 3-isopropylmalate/(R)-2-methylmalate dehydratase large subunit: ELI_03310; 3-isopropylmalate/(R)-2-methylmalate dehydratase small subunit: ELI_03300. Then: (2R,3S)-3-Isopropylmalate <=> 2-Isopropylmaleate + H2O (R04001, EC 4.2.1.33). Catalysed by 3-isopropylmalate/(R)-2-methylmalate dehydratase large subunit: ELI_03310; 3-isopropylmalate/(R)-2-methylmalate dehydratase small subunit: ELI_03300.
Step 3: (2R,3S)-3-Isopropylmalate => 4-Methyl-2-oxopentanoate. (2R,3S)-3-Isopropylmalate + NAD+ <=> (2S)-2-Isopropyl-3-oxosuccinate + NADH + H+ (R04426, EC 1.1.1.85). Catalysed by 3-isopropylmalate dehydrogenase: ELI_08335. Then: 4-Methyl-2-oxopentanoate + CO2 <=> (2S)-2-Isopropyl-3-oxosuccinate (R01652). Non-enzymatic.

Isoleucine biosynthesis, pyruvate => 2-oxobutanoate (module M00535, partly present):
Step 1: Pyruvate => (R)-2-Methylmalate. Reaction R07399. No gene is listed for this step.
Step 2: (R)-2-Methylmalate => 2-Methylmaleate. (R)-2-Methylmalate <=> 2-Methylmaleate + H2O (R03896, EC 4.2.1.35). Catalysed by 3-isopropylmalate/(R)-2-methylmalate dehydratase large subunit: ELI_03310; 3-isopropylmalate/(R)-2-methylmalate dehydratase small subunit: ELI_03300.
Step 3: 2-Methylmaleate => D-erythro-3-Methylmalate. 2-Methylmaleate + H2O <=> D-erythro-3-Methylmalate (R03898, EC 4.2.1.35). Catalysed by 3-isopropylmalate/(R)-2-methylmalate dehydratase large subunit: ELI_03310; 3-isopropylmalate/(R)-2-methylmalate dehydratase small subunit: ELI_03300.
Step 4: D-erythro-3-Methylmalate => 2-Oxobutanoate. 2-Oxobutanoate + CO2 + NADH + H+ <=> D-erythro-3-Methylmalate + NAD+ (R00994, EC 1.1.1.85). Catalysed by 3-isopropylmalate dehydrogenase: ELI_08335.

Further reactions:
L-Threonine => 2-Oxobutanoate. L-Threonine <=> 2-Oxobutanoate + Ammonia (R00996, EC 4.3.1.19). Catalysed by threonine dehydratase: ELI_01630, ELI_04715.
3-Methyl-2-oxobutanoic acid => L-Valine. L-Valine + H2O + NAD+ <=> 3-Methyl-2-oxobutanoic acid + Ammonia + NADH + H+ (R01434, EC 1.4.1.9). Catalysed by leucine dehydrogenase: ELI_03850.
(S)-3-Methyl-2-oxopentanoic acid => L-Isoleucine. L-Isoleucine + NAD+ + H2O <=> (S)-3-Methyl-2-oxopentanoic acid + Ammonia + NADH + H+ (R02196, EC 1.4.1.9). Catalysed by leucine dehydrogenase: ELI_03850.
L-Leucine <=> 4-Methyl-2-oxopentanoate. L-Leucine + H2O + NAD+ <=> 4-Methyl-2-oxopentanoate + Ammonia + NADH + H+ (R01088, EC 1.4.1.9). Catalysed by leucine dehydrogenase: ELI_03850.
L-Leucine <=> 4-Methyl-2-oxopentanoate. L-Leucine + 2-Oxoglutarate <=> 4-Methyl-2-oxopentanoate + L-Glutamate (R01090, EC 2.6.1.42). Catalysed by branched-chain amino acid aminotransferase: ELI_08370, ELI_06190.

Modules complete in this genome:
Valine/isoleucine biosynthesis, pyruvate => valine / 2-oxobutanoate => isoleucine (M00019)
Isoleucine biosynthesis, threonine => 2-oxobutanoate => isoleucine (M00570)
Leucine biosynthesis, 2-oxoisovalerate => 2-oxoisocaproate (M00432)
